Cardiolipin Biosynthesis CL(18:0/14:0/18:4(6Z,9Z,12Z,15Z)/18:4(6Z,9Z,12Z,15Z)) (SMP0289292)

Organism: Mus musculus
Category: Metabolite Pathway / Metabolic

Description
Cardiolipin (CL) is an important component of the inner mitochondrial membrane where it constitutes about 20% of the total lipid composition. It is essential for the optimal function of numerous enzymes that are involved in mitochondrial energy metabolism (Wikipedia). Cardiolipin biosynthesis occurs mainly in the mitochondria, but there also exists an alternative synthesis route for CDP-diacylglycerol that takes place in the endoplasmic reticulum. This second route may supplement this pathway. All membrane-localized enzymes are coloured dark green in the image. First, dihydroxyacetone phosphate (or glycerone phosphate) from glycolysis is used by the cytosolic enzyme glycerol-3-phosphate dehydrogenase [NAD(+)] to synthesize sn-glycerol 3-phosphate. Second, the mitochondrial outer membrane enzyme glycerol-3-phosphate acyltransferase esterifies an acyl-group to the sn-1 position of sn-glycerol 3-phosphate to form 1-acyl-sn-glycerol 3-phosphate (lysophosphatidic acid or LPA). Third, the enzyme 1-acyl-sn-glycerol-3-phosphate acyltransferase converts LPA into phosphatidic acid (PA or 1,2-diacyl-sn-glycerol 3-phosphate) by esterifying an acyl-group to the sn-2 position of the glycerol backbone. PA is then transferred to the inner mitochondrial membrane to continue cardiolipin synthesis. Fourth, magnesium-dependent phosphatidate cytidylyltransferase catalyzes the conversion of PA into CDP-diacylglycerol. Fifth, CDP-diacylglycerol--glycerol-3-phosphate 3-phosphatidyltransferase synthesizes phosphatidylglycerophosphate (PGP). Sixth, phosphatidylglycerophosphatase and protein-tyrosine phosphatase dephosphorylates PGP to form phosphatidylglycerol (PG). Last, cardiolipin synthase catalyzes the synthesis of cardiolipin by transferring a phosphatidyl group from a second CDP-diacylglycerol to PG. It requires a divalent metal cation cofactor.

References
PMID 3027100, PMID 3755721, PMID 3015943, PMID 1721057, PMID 16682971, PMID 16141072